A KEGG organism pathway
Organism: Lactiplantibacillus plantarum B21 (Prokaryotes > Bacteria > Bacilli > Lactiplantibacillus)
The steps and any description are KEGG's general ones. This genome's genes are matched to them by orthology.

Reactions
Pyruvate => (S)-2-Acetolactate. (S)-2-Acetolactate + CO2 <=> 2 Pyruvate (R00226, EC 2.2.1.6). Catalysed by acetolactate synthase I/II/III large subunit: SH83_04160.
3-Methyl-2-oxobutanoic acid => L-Valine. L-Valine + 2-Oxoglutarate <=> 3-Methyl-2-oxobutanoic acid + L-Glutamate (R01214, EC 2.6.1.42). Catalysed by branched-chain amino acid aminotransferase: SH83_10225.
2-Oxobutanoate => (S)-2-Aceto-2-hydroxybutanoate. Pyruvate + 2-Oxobutanoate <=> (S)-2-Aceto-2-hydroxybutanoate + CO2 (R08648, EC 2.2.1.6). Catalysed by acetolactate synthase I/II/III large subunit: SH83_04160.
(S)-3-Methyl-2-oxopentanoic acid => L-Isoleucine. L-Isoleucine + 2-Oxoglutarate <=> (S)-3-Methyl-2-oxopentanoic acid + L-Glutamate (R02199, EC 2.6.1.42). Catalysed by branched-chain amino acid aminotransferase: SH83_10225.
L-Leucine <=> 4-Methyl-2-oxopentanoate. L-Leucine + 2-Oxoglutarate <=> 4-Methyl-2-oxopentanoate + L-Glutamate (R01090, EC 2.6.1.42). Catalysed by branched-chain amino acid aminotransferase: SH83_10225.

This pathway is Valine, leucine and isoleucine biosynthesis - Lactiplantibacillus plantarum B21.
KEGG pathway lpb00290
Class: Metabolism > Amino acid metabolism
